gapfilled_cpd15432_c0 (C-CoMP-STC/GEM-mit1002): Transport
Organism: an organism or community that the file does not name
74 reactions and 88 genes.
The model file names no subsystems; reactions are grouped by the subsystem or pathway that their identifiers have in BiGG, VMH, KEGG or MetaCyc, so a group may be only a fragment of its pathway.

1. Transport of dicarboxylates, extracellular (rxn05561_c0), EC 2.A.56.-.-
   H+ [extracellular] + Fumarate [extracellular] <=> H+ [cytosol] + Fumarate [cytosol]
   Genes: 2342

2. hydrogenase (ubiquinone-8: 2 protons) (periplasm) (rxn08734_c0), EC 1.18.99.1
   2 H+ [cytosol] + H2 [cytosol] + Ubiquinone-8 [cytosol] => 2 H+ [extracellular] + Ubiquinol-8 [cytosol]
   Genes: 3728 or 3503

3. Transport of succinate, extracellular (rxn05654_c0), EC 2.A.56.-.-
   Succinate [extracellular] + H+ [extracellular] <=> Succinate [cytosol] + H+ [cytosol]
   Genes: 2342

4. Lead (Pb+2) ABC transporter (rxn10344_c0)
   H2O [cytosol] + ATP [cytosol] + Pb [cytosol] => ADP [cytosol] + Phosphate [cytosol] + H+ [cytosol] + Pb [extracellular]
   Genes: 275 or 318

5. phosphate ABC transporter permease protein (rxn11268_c0)
   PPi [cytosol] + H+ [cytosol] => PPi [extracellular] + H+ [extracellular]
   Genes: 856

6. Na+/Proline-L symporter (rxn05221_c0)
   L-Proline [extracellular] + Na+ [extracellular] <=> L-Proline [cytosol] + Na+ [cytosol]
   Genes: 1236 or 1805

7. Cadmium-translocating P-type ATPase (rxn05516_c0), EC 3.6.3.3, 3.6.3.46, 3.A.3.-.-
   H2O [cytosol] + ATP [cytosol] + Cd2+ [cytosol] => ADP [cytosol] + Phosphate [cytosol] + H+ [cytosol] + Cd2+ [extracellular]
   Genes: 275 or 318

8. cadminum transport out via antiport (rxn05517_c0)
   H+ [extracellular] + K+ [extracellular] + Cd2+ [cytosol] <=> H+ [cytosol] + K+ [cytosol] + Cd2+ [extracellular]
   Genes: 1975 or 290 or 3714 or 1974

9. Cob(1)alamin transport via ABC system (periplasm) (rxn08192_c0), EC 3.6.3.33
   H2O [cytosol] + ATP [cytosol] + Cbl [extracellular] => ADP [cytosol] + Phosphate [cytosol] + H+ [cytosol] + Cbl [cytosol]
   Genes: 3039 or 1341

10. INSt2r (rxn05316_c0)
   H+ [extracellular] + Inosine [extracellular] <=> H+ [cytosol] + Inosine [cytosol]
   Genes: 1195

11. Na+/glutamate symport (rxn05298_c0)
   L-Glutamate [extracellular] + Na+ [extracellular] <=> L-Glutamate [cytosol] + Na+ [cytosol]
   Genes: 1479

12. GLUt2 (rxn05297_c0)
   L-Glutamate [extracellular] + H+ [extracellular] <=> L-Glutamate [cytosol] + H+ [cytosol]
   Genes: 1479 or 1634

13. Transport of cytidine, extracellular (rxn05198_c0)
   H+ [extracellular] + Cytidine [extracellular] <=> H+ [cytosol] + Cytidine [cytosol]
   Genes: 1195

14. calcium transport in/out via proton antiporter (rxn05514_c0), EC 2.A.19.-.-
   Ca2+ [cytosol] + H+ [extracellular] <=> Ca2+ [extracellular] + H+ [cytosol]
   Genes: 1329 or 813

15. NAD(P) transhydrogenase (periplasm) (rxn09295_c0), EC 1.6.1.1
   NADH [cytosol] + NADP [cytosol] + 2 H+ [extracellular] <=> NAD [cytosol] + NADPH [cytosol] + 2 H+ [cytosol]
   Genes: 3260 or 3788 or 3786 or 3787

16. Transport of thymidine, extracellular (rxn05200_c0)
   H+ [extracellular] + Thymidine [extracellular] <=> H+ [cytosol] + Thymidine [cytosol]
   Genes: 1195

17. transport of (r)-3-hydroxybutanoate [extraorganism-cytosol](passive) (rxn12405_c0)
   (R)-3-Hydroxybutanoate [extracellular] <=> (R)-3-Hydroxybutanoate [cytosol]
   Genes: 1398

18. Ammonia transport via diffusion (rxn05466_c0)
   NH3 [extracellular] <=> NH3 [cytosol]
   Genes: 400 or 1749

19. nickel transport via ABC system (rxn05174_c0), EC 3.6.3.24, 7.2.2.i
   H2O [cytosol] + ATP [cytosol] + Ni2+ [extracellular] => ADP [cytosol] + Phosphate [cytosol] + H+ [cytosol] + Ni2+ [cytosol]
   Genes: 2834 or 2836

20. potassium irreversible transport via proton symporter (rxn05595_c0), EC 2.A.37.-.-
   H+ [extracellular] + K+ [extracellular] <=> H+ [cytosol] + K+ [cytosol]
   Genes: 16 or 15

21. phosphate-transporting ATPase (rxn05145_c0), EC 3.6.3.27, 3.A.1.7.-, 7.3.2.1
   H2O [cytosol] + ATP [cytosol] + Phosphate [extracellular] => ADP [cytosol] + 2 Phosphate [cytosol] + H+ [cytosol]
   Genes: 732 or 852 or 854 or 1729 or 853

22. cytochrome oxidase bo3 (ubiquinol-8: 2.5 protons) (rxn10113_c0)
   0.5 O2 [cytosol] + 2.5 H+ [cytosol] + Ubiquinol-8 [cytosol] => H2O [cytosol] + 2.5 H+ [extracellular] + Ubiquinone-8 [cytosol]
   Genes: 1865 or 3805 or 3808 or (794 and 795) or 3806 or 3807 or ((3727 or 3504) and (3728 or 3503))

23. Transport of deoxyadenosine, extracellular (rxn05317_c0)
   H+ [extracellular] + Deoxyadenosine [extracellular] <=> H+ [cytosol] + Deoxyadenosine [cytosol]
   Genes: 1195

24. Uridine permease (rxn05199_c0)
   H+ [extracellular] + Uridine [extracellular] <=> H+ [cytosol] + Uridine [cytosol]
   Genes: 1195

25. Hexadecanoate transport via proton symport (rxn10162_c0)
   H+ [extracellular] + Palmitate [extracellular] <=> H+ [cytosol] + Palmitate [cytosol]
   Genes: 3769

26. Transport of deoxycytidine, extracellular (rxn05205_c0)
   H+ [extracellular] + Deoxycytidine [extracellular] <=> H+ [cytosol] + Deoxycytidine [cytosol]
   Genes: 3387

27. L-carnitine outward transport (H+ antiport) (rxn08262_c0)
   H+ [extracellular] + Carnitine [extracellular] <=> H+ [cytosol] + Carnitine [cytosol]
   Genes: 73

28. D-xylose transport in via proton symport (rxn05671_c0)
   H+ [extracellular] + Xylose [extracellular] <=> H+ [cytosol] + Xylose [cytosol]
   Genes: 3723

29. Aspartate-H+ symport (rxn05217_c0)
   L-Aspartate [extracellular] + H+ [extracellular] <=> L-Aspartate [cytosol] + H+ [cytosol]
   Genes: 1479 or 1634

30. L-alanine transport in via proton symport (rxn05496_c0)
   L-Alanine [extracellular] + H+ [extracellular] <=> L-Alanine [cytosol] + H+ [cytosol]
   Genes: 1441

31. Alanine-Sodium symporter (rxn05215_c0)
   L-Alanine [extracellular] + Na+ [extracellular] <=> L-Alanine [cytosol] + Na+ [cytosol]
   Genes: 1441

32. Xanthine ion-coupled transport (rxn05202_c0), EC 2.A.40.-.-
   H+ [extracellular] + XAN [extracellular] <=> H+ [cytosol] + XAN [cytosol]
   Genes: 1524

33. allantoin transport in via proton symport (rxn05682_c0)
   H+ [extracellular] + Allantoin [extracellular] <=> H+ [cytosol] + Allantoin [cytosol]
   Genes: 3348

34. Heme transport via ABC system (rxn05148_c0)
   H2O [cytosol] + ATP [cytosol] + Heme [extracellular] => ADP [cytosol] + Phosphate [cytosol] + Heme [cytosol] + H+ [cytosol]
   Genes: 939 or 937 or 938 or 936

35. D-alanine transport via proton symport (rxn05494_c0), EC 2.A.3.1.-
   H+ [extracellular] + D-Alanine [extracellular] <=> H+ [cytosol] + D-Alanine [cytosol]
   Genes: 1441

36. D-galactose transport in via proton symport (rxn05566_c0)
   H+ [extracellular] + Galactose [extracellular] <=> H+ [cytosol] + Galactose [cytosol]
   Genes: 3049

37. cytosine transport in via proton symport (rxn05527_c0)
   H+ [extracellular] + Cytosine [extracellular] <=> H+ [cytosol] + Cytosine [cytosol]
   Genes: 3348

38. glycine transport in via sodium symport (periplasm) (rxn08661_c0)
   Glycine [extracellular] + Na+ [extracellular] <=> Glycine [cytosol] + Na+ [cytosol]
   Genes: 2309

39. Thiamine transporter (rxn09657_c0)
   H+ [extracellular] + Thiamin [extracellular] <=> H+ [cytosol] + Thiamin [cytosol]
   Genes: 3348

40. acetoacetate transport via proton symport (rxn05484_c0)
   H+ [extracellular] + Acetoacetate [extracellular] <=> H+ [cytosol] + Acetoacetate [cytosol]
   Genes: 2470

41. Butyrate transport via proton symport, reversible (rxn05683_c0)
   H+ [extracellular] + Butyrate [extracellular] <=> H+ [cytosol] + Butyrate [cytosol]
   Genes: 2470

42. L-lactate reversible transport via proton symport (rxn05602_c0)
   H+ [extracellular] + L-Lactate [extracellular] <=> H+ [cytosol] + L-Lactate [cytosol]
   Genes: 2583

43. Inorganic phosphate transporter (rxn05312_c0), EC 2.A.20.-.-
   Phosphate [cytosol] + H+ [cytosol] => Phosphate [extracellular] + H+ [extracellular]
   Genes: 856

44. ZN2t4 (rxn05315_c0)
   Zn2+ [cytosol] + H+ [extracellular] + K+ [extracellular] <=> Zn2+ [extracellular] + H+ [cytosol] + K+ [cytosol]
   Genes: 1975 or 290 or 3714 or 1974

45. sulfate-transporting ATPase (rxn05153_c0), EC 3.6.3.25
   H2O [cytosol] + ATP [cytosol] + Sulfate [extracellular] => ADP [cytosol] + Phosphate [cytosol] + Sulfate [cytosol] + H+ [cytosol]
   Genes: 1842

46. sulfate transport in via proton symport (rxn05651_c0), EC 2.A.53.-.-
   Sulfate [extracellular] + H+ [extracellular] <=> Sulfate [cytosol] + H+ [cytosol]
   Genes: 678

47. Proton sodium antiport (rxn05209_c0)
   H+ [cytosol] + Na+ [extracellular] <=> H+ [extracellular] + Na+ [cytosol]
   Genes: 3048 or 2494 or ((72 or 3718 or 1947) and 522) or 522 or 504 or 1329 or 813 or 379

48. Nitrate reductase (Menaquinol-8) (periplasm) (rxn09003_c0)
   2 H+ [cytosol] + Nitrate [cytosol] + Menaquinol 8 [cytosol] <=> H2O [cytosol] + 2 H+ [extracellular] + Nitrite [cytosol] + Menaquinone 8 [cytosol]
   Genes: 681 or 679

49. Nitrate reductase cytochrome-c type (2 protons translocated) (rxn14427_c0)
   3 H+ [extracellular] + Nitrate [cytosol] + Cytochrome-C-red [cytosol] <=> H2O [cytosol] + Nitrite [cytosol] + Cytochrome-C-ox [cytosol]
   Genes: 680 or 681 or 679

50. Glycine betaine transport via proton symport, reversible (rxn05579_c0), EC 2.A.1.6.-
   H+ [extracellular] + BET [extracellular] <=> H+ [cytosol] + BET [cytosol]
   Genes: 73

51. Tetradecanoate transport via proton symport (rxn10163_c0)
   H+ [extracellular] + Myristic acid [extracellular] <=> H+ [cytosol] + Myristic acid [cytosol]
   Genes: 3769

52. manganese transport in via proton symport (rxn05618_c0), EC 2.A.55.-.-
   Mn2+ [extracellular] + H+ [extracellular] => Mn2+ [cytosol] + H+ [cytosol]
   Genes: 3070

53. Guanosine ion-coupled transport (rxn05204_c0)
   H+ [extracellular] + Guanosine [extracellular] <=> H+ [cytosol] + Guanosine [cytosol]
   Genes: 1195

54. Nitrate reductase (Ubiquinol-8) (periplasm) (rxn09001_c0), EC 1.7.99.4
   2 H+ [cytosol] + Nitrate [cytosol] + Ubiquinol-8 [cytosol] => H2O [cytosol] + 2 H+ [extracellular] + Nitrite [cytosol] + Ubiquinone-8 [cytosol]
   Genes: 681

55. Mercury (Hg+2) ABC transporter (periplasm) (rxn08715_c0)
   H2O [cytosol] + ATP [cytosol] + Hg2+ [cytosol] => ADP [cytosol] + Phosphate [cytosol] + H+ [cytosol] + Hg2+ [extracellular]
   Genes: 275 or 318

56. D-glucose transport via PEP:Pyr PTS (rxn05226_c0)
   D-Glucose [extracellular] + Phosphoenolpyruvate [cytosol] <=> Pyruvate [cytosol] + D-glucose-6-phosphate [cytosol]
   Genes: 803

57. phosphate transport in/out via three Na+ symporter (rxn05313_c0), EC 2.A.58.-.-
   Phosphate [extracellular] + 3 Na+ [extracellular] <=> Phosphate [cytosol] + 3 Na+ [cytosol]
   Genes: 3406 or 3165

58. cytochrome oxidase bd (menaquinol-8: 2 protons) (periplasm) (rxn08287_c0)
   0.5 O2 [cytosol] + 2 H+ [cytosol] + Menaquinol 8 [cytosol] => H2O [cytosol] + 2 H+ [extracellular] + Menaquinone 8 [cytosol]
   Genes: 3728 or 3503 or 795 or 3808 or 3806 or 794 or 3727 or 3504 or 1865 or 3805 or 3807

59. cytochrome-c oxidase (H+/e- = 2) (rxn10043_c0), EC 1.9.3.1
   0.5 O2 [cytosol] + 6 H+ [cytosol] + 2 Cytochrome c2+ [cytosol] => H2O [cytosol] + 4 H+ [extracellular] + 2 Cytochrome c3+ [cytosol]
   Genes: (4028 or 3913) and (4027 or 3914) and (3911 or 4028)

60. Vitamin ABC transport (rxn05187_c0)
   H2O [cytosol] + ATP [cytosol] + Vitamin B12 [extracellular] => ADP [cytosol] + Phosphate [cytosol] + H+ [cytosol] + Vitamin B12 [cytosol]
   Genes: 3039 or 1341

61. choline transport via proton symport (periplasm) (rxn08213_c0)
   H+ [extracellular] + Choline [extracellular] <=> H+ [cytosol] + Choline [cytosol]
   Genes: 73 or 3219

62. Uracil permease (rxn05197_c0), EC 2.A.40.-.-
   H+ [extracellular] + Uracil [extracellular] <=> H+ [cytosol] + Uracil [cytosol]
   Genes: 3348

63. Octadecanoate transport via proton symport (rxn10161_c0)
   H+ [extracellular] + ocdca [extracellular] <=> H+ [cytosol] + ocdca [cytosol]
   Genes: 3769

64. Potassium uptake (rxn05206_c0), EC 1.A.1.-.-
   K+ [extracellular] <=> K+ [cytosol]
   Genes: 1534 or 3234 or 2407 or 1692 or 3632

65. adenine transport in via proton symport (rxn05491_c0)
   H+ [extracellular] + Adenine [extracellular] <=> H+ [cytosol] + Adenine [cytosol]
   Genes: 1195

66. Adenosylcobalamin transport via ABC system (periplasm) (rxn08070_c0), EC 3.6.3.33
   H2O [cytosol] + ATP [cytosol] + Calomide [extracellular] => ADP [cytosol] + Phosphate [cytosol] + H+ [cytosol] + Calomide [cytosol]
   Genes: 1341 or 3039

67. H2Ot5 (rxn05319_c0)
   H2O [cytosol] => H2O [extracellular]

68. Mg2+-importing ATPase (rxn08924_c0), EC 3.6.3.2, 7.2.2.m
   H2O [cytosol] + ATP [cytosol] + Mg [extracellular] => ADP [cytosol] + Phosphate [cytosol] + H+ [cytosol] + Mg [cytosol]

69. ATP phosphohydrolase (ferric-ion-transporting) (rxn05195_c0), EC 3.6.3.30, 7.2.2.e
   H2O [cytosol] + ATP [cytosol] + fe3 [extracellular] => ADP [cytosol] + Phosphate [cytosol] + H+ [cytosol] + fe3 [cytosol]

70. O2 transport via diffusion (rxn05468_c0)
   O2 [extracellular] <=> O2 [cytosol]

71. Methanol diffusion (rxn10570_c0)
   Methanol [extracellular] <=> Methanol [cytosol]

72. CO2 transporter via diffusion (rxn05467_c0)
   CO2 [extracellular] <=> CO2 [cytosol]

73. Copper transport via ABC system (rxn10481_c0)
   H2O [cytosol] + ATP [cytosol] + Cu2+ [extracellular] => ADP [cytosol] + Phosphate [cytosol] + Cu2+ [cytosol] + H+ [cytosol]
   Genes: 2054 or 275 or 318

74. Copper-transporting ATPase (rxn05528_c0), EC 3.6.3.-, 3.6.3.4, 3.A.3.-.-
   H2O [cytosol] + ATP [cytosol] + Cu2+ [cytosol] => ADP [cytosol] + Phosphate [cytosol] + Cu2+ [extracellular] + H+ [cytosol]
   Genes: 2054 or 275 or 318

Genes: 2342, 3728, 3503, 275, 318, 856, 1236, 1805, 3039, 1341, 1195, 1479, 1329, 813, 2054, 3260, 3788, 3786, 3787, 1398, 400, 1749, 2834, 2836, 16, 15, 732, 852, 854, 1729, 853, 1865, 3805, 3808, 794, 795, 3806, 3807, 3727, 3504, 3769, 3387, 73, 3723, 1634, 1441, 1524, 3348, 939, 937, 938, 936, 3049, 2309, 2470, 2583, 1975, 290, 3714, 1974, 1842, 3048, 2494, 72, 3718, 1947, 522, 504, 379, 681, 679, 3070, 803, 3406, 3165, 678, 4028, 3913, 4027, 3914, 3911, 3219, 1534, 3234, 2407, 1692, 3632, 680